bin_7_unicycler (gzampieri/coco_paper), a genome-scale metabolic model of an organism or community that the file does not name: subsystems with one or two reactions
The model file names no subsystems; reactions are grouped by the subsystem or pathway that their identifiers have in BiGG, VMH, KEGG or MetaCyc, so a group may be only a fragment of its pathway.

1. 3-oxoadipate CoA-transferase, EC 2.8.3.6
   Succinyl-CoA + 3-Oxoadipate -> 3-Oxoadipyl-CoA + Succinate  (cytosol)
   Genes: bin_7_unicycler__1_192
Subsystem: Aromatic Compounds Degradation, B Ketoadipate pathway

1. 3-oxoadipyl-CoA thiolase, EC 2.3.1.174
   CoA + 3-Oxoadipyl-CoA -> Acetyl-CoA + Succinyl-CoA  (cytosol)
   Genes: bin_7_unicycler__1_194
Subsystem: Benzoate degradation

1. 5 carboxymethyl 2 hydroxymuconate delta isomerase, EC 5.3.3.10
   5-Carboxymethyl-2-hydroxymuconate -> 5-Carboxy-2-oxohept-3-enedioate  (cytosol)
2. 5 carboxy 2 oxohept 3 enedioate decarboxylation
   H+ + 5-Carboxy-2-oxohept-3-enedioate -> CO2 + 2-Hydroxyhepta-2-4-dienedioate  (cytosol)
Subsystem: Tyrosine metabolism

1. Phosphoacetylglucosamine mutase, EC 5.4.2.3
   N-Acetyl-D-glucosamine 6-phosphate <-> N-Acetyl-D-glucosamine 1-phosphate  (cytosol)
   Genes: bin_7_unicycler__4_84
Subsystem: Aminosugars metabolism

1. Deoxycytidine kinase, EC 2.7.1.145, 2.7.1.213, 2.7.1.74
   ATP + Deoxycytidine -> ADP + DCMP + H+  (cytosol)
2. Phosphoribosylformylglycinamidine synthase, EC 6.3.5.3
   ATP + N2-Formyl-N1-(5-phospho-D-ribosyl)glycinamide + L-Glutamine + H2O -> ADP + 2-(Formamido)-N1-(5-phospho-D-ribosyl)acetamidine + L-Glutamate + 2 H+ + Phosphate  (cytosol)
   Genes: bin_7_unicycler__2_247
Subsystem: Nucleotides and nucleic acids

1. Adenylate kinase (d form)
   DAMP + DATP <-> 2 DADP  (cytosol)
   Genes: bin_7_unicycler__5_120
Subsystem: Nucleotides

1. 4 amino 5 hydroxymethyl 2 methylpyrimidine synthetase
   5-amino-1-(5-phospho-D-ribosyl)imidazole + 2 H+ -> 4-Amino-5-hydroxymethyl-2-methylpyrimidine + Glycolaldehyde + Phosphate  (cytosol)
Subsystem: Thiamine metabolism

1. Phosphoribosylaminoimidazole carboxylase, EC 4.1.1.21
   5-amino-1-(5-phospho-D-ribosyl)imidazole + CO2 <-> 5-amino-1-(5-phospho-D-ribosyl)imidazole-4-carboxylate + H+  (cytosol)
   Genes: bin_7_unicycler__5_72
Subsystem: IMP Biosynthesis

1. Alcohol dehydrogenase  glycerol  NADP, EC 1.1.1.72
   D-Glyceraldehyde + H+ + NADPH -> Glycerol + NADP+  (cytosol)
   Genes: bin_7_unicycler__8_1
2. Dihydroxyacetone kinase, EC 2.7.1.29
   ATP + Dihydroxyacetone -> ADP + Dihydroxyacetone phosphate + H+  (cytosol)
   Genes: bin_7_unicycler__9_55
Subsystem: Glycerolipid metabolism

1. B alanine pyruvate aminotransferase, EC 2.6.1.18
   Beta-Alanine + Pyruvate <-> L-Alanine + Malonate semialdehyde  (cytosol)
Subsystem: beta-Alanine metabolism

1. Benzoylsuccinyl-CoA thiolase
   CoA + 4 H+ + O-Succinylbenzoyl-CoA <-> Succinyl-CoA + Benzoyl-CoA  (cytosol)
2. Succinyl:benzoate CoA transferase
   4 H+ + Succinyl-CoA + Benzoate <-> Succinate + Benzoyl-CoA  (cytosol)
Subsystem: Aromatic Compound degradation

1. R R  butanediol dehydrogenase, EC 1.1.1.4
   NAD+ + R R 2 3 Butanediol <-> H+ + NADH + R Acetoin  (cytosol)
   Genes: bin_7_unicycler__9_48
2. HCO3 equilibration reaction, EC 4.2.1.1
   CO2 + H2O <-> H+ + Bicarbonate  (cytosol)
   Genes: none (spontaneous)
Subsystem: Butanoate metabolism

1. Cellobiose phosphorylase, EC 2.4.1.20
   Phosphate + Cellobiose <-> D-Glucose 1-phosphate + D-Glucose  (cytosol)
Subsystem: Cellulose Metabolism

1. Chorismate transport inout via proton symport
   H+ [extracellular space] + Chorismate [extracellular space] <-> Chorismate [cytosol] + H+ [cytosol]
2. D sorbitol transport in via proton symport
   H+ [extracellular space] + D-Sorbitol [extracellular space] -> H+ [cytosol] + D-Sorbitol [cytosol]
   Genes: bin_7_unicycler__7_70
Subsystem: Secondary transporters

1. DCMP deaminase, EC 3.5.4.12
   DCMP + H+ + H2O <-> DUMP + Ammonium  (cytosol)
   Genes: bin_7_unicycler__4_19
Subsystem: Pyrimidine metabolism

1. Decaprenyl synthase, EC 2.5.1.91
   Farnesyl diphosphate + 7 Isopentenyl diphosphate -> 7 Diphosphate + All trans Decaprenyl diphosphate  (cytosol)
2. Undecaprenyl-diphosphate synthase
   Isopentenyl diphosphate + All trans Decaprenyl diphosphate -> Diphosphate + Undecaprenyl diphosphate  (cytosol)
   Genes: bin_7_unicycler__1_267
Subsystem: Polyprenyl Metabolism

1. D Fructose 1 phosphate D glyceraldehyde 3 phosphate lyase, EC 4.1.2.13
   D-Fructose 1-phosphate <-> Dihydroxyacetone phosphate + D-Glyceraldehyde  (cytosol)
   Genes: bin_7_unicycler__9_47 or bin_7_unicycler__9_52
2. D sorbitol dehydrogenase  D fructose producing, EC 1.1.1.15
   NAD+ + D-Sorbitol -> D-Fructose + H+ + NADH  (cytosol)
   Genes: bin_7_unicycler__9_48 or bin_7_unicycler__9_51
Subsystem: Fructose and mannose metabolism

1. FmnRD dependent monooxygenase  methanesulfonate
   Methanesulfonate + O2 + Flavin mononucleotide reduced -> Formaldehyde + FMN + H+ + H2O + Sulfite  (cytosol)
Subsystem: Phosphate and sulfur

1. FMN reductase  NADPH dependent
   FMN + H+ + NADPH -> NADP+ + Flavin mononucleotide reduced  (cytosol)
   Genes: bin_7_unicycler__8_16
Subsystem: Membrane bioenergetics

1. Galactose 1 phosphate uridylyltransferase, EC 2.7.7.64
   Alpha-D-Galactose 1-phosphate + H+ + UTP <-> Diphosphate + UDPgalactose  (cytosol)
   Genes: bin_7_unicycler__1_212
Subsystem: Galactose metabolism

1. Glycine-cleavage complex, EC 1.4.4.2
   Glycine + H+ + Lipoylprotein -> CO2 + S Aminomethyldihydrolipoylprotein  (cytosol)
   Genes: bin_7_unicycler__2_229 or (bin_7_unicycler__2_225 and bin_7_unicycler__2_229 and bin_7_unicycler__2_230) or (bin_7_unicycler__2_225 and bin_7_unicycler__2_229 and bin_7_unicycler__2_230 and bin_7_unicycler__2_231)
2. Dihydrolipoamide dehydrogenase
   NAD+ + Dihydrolipoyl carrier protein LarG -> H+ + NADH + Lipoyl carrier protein LarG  (cytosol)
   Genes: bin_7_unicycler__2_231
Subsystem: Glycine, serine and threonine metabolism

1. Glycine cleavage complex, EC 2.1.2.10
   5,6,7,8-Tetrahydrofolate + S Aminomethyldihydrolipoylprotein -> 5,10-Methylenetetrahydrofolate + Ammonium + Dihydrolipolprotein  (cytosol)
   Genes: bin_7_unicycler__2_231 or bin_7_unicycler__2_232
Subsystem: One carbon pool by folate

1. Glyoxalate carboligase, EC 4.1.1.47
   2 Glyoxylate + H+ -> 2-Hydroxy-3-oxopropanoate + CO2  (cytosol)
2. Glycerate kinase, EC 2.7.1.31
   ATP + (R)-Glycerate -> 3-Phospho-D-glycerate + ADP + H+  (cytosol)
   Genes: bin_7_unicycler__7_48
Subsystem: Glyoxylate Metabolism

1. Glycolate oxidase, EC 1.1.3.15
   Glycolate + O2 -> Glyoxylate + Hydrogen peroxide  (cytosol)
   Genes: bin_7_unicycler__3_148
Subsystem: Glyoxylate and dicarboxylate metabolism

1. Glyoxalase I; Ni-dependent, EC 4.4.1.5
   (R)-S-Lactoylglutathione <-> Reduced glutathione + Methylglyoxal  (cytosol)
   Genes: bin_7_unicycler__16_4
Subsystem: Calvin cycle/Pentose phosphate pathway

1. B-ketoacyl synthetase (n-C14:0), EC 2.3.1.41
   Acetyl-CoA + 17 H+ + 6 Malonyl-CoA + 12 NADPH -> 6 CO2 + 7 CoA + 5 H2O + 12 NADP+ + Tetradecanoate (n-C14:0)  (cytosol)
   Genes: bin_7_unicycler__1_147 or (bin_7_unicycler__1_144 and bin_7_unicycler__1_145 and bin_7_unicycler__1_147) or (bin_7_unicycler__1_144 and bin_7_unicycler__1_145 and bin_7_unicycler__1_147 and bin_7_unicycler__4_39)
Subsystem: Lipids

1. B-ketoacyl synthetase (palmitate, n-C16:0), EC 2.3.1.85
   Acetyl-CoA + 20 H+ + 7 Malonyl-CoA + 14 NADPH -> 7 CO2 + 8 CoA + 6 H2O + Hexadecanoate (n-C16:0) + 14 NADP+  (cytosol)
   Genes: bin_7_unicycler__1_147 or (bin_7_unicycler__1_144 and bin_7_unicycler__1_145 and bin_7_unicycler__1_147) or (bin_7_unicycler__1_144 and bin_7_unicycler__1_145 and bin_7_unicycler__1_147 and bin_7_unicycler__4_39)
Subsystem: Fatty acid elongation

1. Lactate dehydrogenase
   Menaquinol 8 + 2 Pyruvate + Dihydrolipoyl carrier protein LarG <-> 2 D-Lactate + Menaquinone 8 + Lipoyl carrier protein LarG  (cytosol)
   Genes: bin_7_unicycler__2_231 and bin_7_unicycler__3_148
Subsystem: Anaplerotic Pathway

1. 2C-methyl-D-erythritol 2,4 cyclodiphosphate dehydratase
   2-C-methyl-D-erythritol 2,4-cyclodiphosphate + H+ + Ferredoxin (reduced form 4:2) -> 1-hydroxy-2-methyl-2-(E)-butenyl 4-diphosphate + H2O + Ferredoxin (oxidized form 4:2)  (cytosol)
   Genes: bin_7_unicycler__1_272
2. Phosphopantothenate-cysteine ligase, EC 6.3.2.5
   D-4'-Phosphopantothenate + CTP + L-Cysteine -> N-((R)-4-Phosphopantothenoyl)-L-cysteine + CDP + H+ + Phosphate  (cytosol)
   Genes: bin_7_unicycler__1_120
Subsystem: Vitamins and Cofactor Biosynthesis

1. Methylmalonate-semialdehyde dehydrogenase (malonic semialdehyde), EC 1.2.1.27
   CoA + Malonate semialdehyde + NAD+ -> Acetyl-CoA + CO2 + NADH  (cytosol)
Subsystem: Inositol Metabolism

1. Nicotinate-mononucleotide adenylyltransferase, EC 6.3.5.1
   ATP + Deamino-NAD+ + L-Glutamine + H2O -> AMP + L-Glutamate + H+ + NAD+ + Diphosphate  (cytosol)
   Genes: bin_7_unicycler__3_109
Subsystem: NAD Metabolism

1. Nucleoside-triphosphatase (ATP), EC 3.6.4.9
   ATP + H2O -> ADP + H+ + Phosphate  (cytosol)
   Genes: bin_7_unicycler__10_44 or bin_7_unicycler__1_127 or bin_7_unicycler__7_65
2. ATP maintenance requirement, EC 3.6.1.15, 3.6.1.3, 3.6.1.5
   ATP + H2O -> ADP + H+ + Phosphate  (cytosol)
   Genes: none (spontaneous)
Subsystem: Biomass and maintenance functions

1. Ornithine transport via ABC system, EC 3.6.3.21
   ATP [cytosol] + H2O [cytosol] + Ornithine [extracellular space] -> ADP [cytosol] + H+ [cytosol] + Ornithine [cytosol] + Phosphate [cytosol]
   Genes: bin_7_unicycler__4_72
Subsystem: ORN transport

1. Phenylacetate-CoA ligase (hydroxyphenylacetate), EC 6.2.1.-
   ATP + CoA + 4-Hydroxyphenylacetate -> AMP + Diphosphate + 4 Hydroxyphenylacetyl CoA C29H42N7O18P3S  (cytosol)
2. Pyridoxal-5-phosphate synthase
   Glyceraldehyde 3-phosphate + L-Glutamine + Alpha-D-Ribose 5-phosphate -> L-Glutamate + H+ + 3 H2O + Phosphate + Pyridoxal 5'-phosphate  (cytosol)
Subsystem: Amino Acid Metabolism

1. PDH2
   CoA + FMN + H+ + Pyruvate -> Acetyl-CoA + CO2 + Reduced FMN  (cytosol)
   Genes: bin_7_unicycler__8_18
Subsystem: Glycolysis

1. Pyruvate dehydrogenase (lipoamide), EC 1.2.4.1
   H+ + Pyruvate + Lipoamide -> CO2 + S-Acetyldihydrolipoamide  (cytosol)
2. Pyruvate dehydrogenase (dihydrolipoamide) reversible, EC 2.3.1.12
   CoA + S-Acetyldihydrolipoamide <-> Acetyl-CoA + Dihydrolipoamide  (cytosol)
Subsystem: Gluconeogenesis

1. Pyruvate dehydrogenase (dihydrolipoamide dehydrogenase) reversible, EC 1.8.1.4
   NAD+ + Dihydrolipoamide -> H+ + NADH + Lipoamide  (cytosol)
   Genes: bin_7_unicycler__2_225
Subsystem: TCA cycle

1. Propionyl-CoA carboxylase, EC 6.4.1.3
   ATP + Bicarbonate + Propanoyl-CoA -> ADP + H+ + (S)-Methylmalonyl-CoA + Phosphate  (cytosol)
   Genes: bin_7_unicycler__7_58
Subsystem: Propanoate metabolism

1. Succinyl-coA reductase (NADPH), EC 1.2.1.76
   H+ + NADPH + Succinyl-CoA <-> CoA + NADP+ + Succinic semialdehyde  (cytosol)
Subsystem: Oxidoreduction of electron transfer metabolites

1. Hydrogen peroxide reductase (thioredoxin), EC 1.11.1.16
   Hydrogen peroxide + Reduced thioredoxin -> 2 H2O + Oxidized thioredoxin  (cytosol)
   Genes: bin_7_unicycler__1_91 or bin_7_unicycler__7_27
Subsystem: Cofactor and Prosthetic Group Metabolism

1. L-allo-Threonine Aldolase, EC 4.1.2.5
   L-Allo-threonine -> Acetaldehyde + Glycine  (cytosol)
   Genes: bin_7_unicycler__7_28
2. Threonine aldolase, EC 4.1.2.5
   L-Threonine -> Acetaldehyde + Glycine  (cytosol)
   Genes: bin_7_unicycler__7_28
Subsystem: Glycine, serine, alanine, and threonine metabolism

1. Tryptophan transaminase, EC 2.6.1.27
   2-Oxoglutarate + L-Tryptophan <-> L-Glutamate + Indolepyruvate  (cytosol)
   Genes: bin_7_unicycler__1_39 or bin_7_unicycler__3_129
Subsystem: Tryptophan metabolism

1. UDP-N-acetyl-D-glucosamine 2-epimerase (Hydrolysis), EC 5.1.3.7
   H2O + UDP-N-acetyl-D-glucosamine -> N-Acetyl-D-mannosamine + H+ + UDP  (cytosol)
   Genes: bin_7_unicycler__4_21
Subsystem: Aminosugar metabolism